Drug metabolism in Clostridioides difficile M68
Subsystem of AGORA2 Clostridioides difficile M68, a genome-scale metabolic model of Clostridioides difficile M68, version 2.01. It holds 10 reactions and 6 genes.

1. Dihydrouracil Dehydrogenase (NADP) (5,6-dihydro-fluorouracil)
   5,6-Dihydro-5-fluorouracil + NADP+ <=> 5-Fluorouracil + H+ + NADPH  (cytosol)
   Genes: 699037.5.3380.peg

2. Balsalazide Microbiota azo-reduction (NAD)
   Balsalazide + 2 H+ + 2 NADH <=> 5-Aminosalicylic Acid (Mesalamine) + 4-Aminobenzoyl-Beta-Alanine + 2 NAD+  (cytosol)
   Genes: 699037.5.1599_3.peg

3. Olsalazine Microbiota azo-reduction (NAD)
   2 H+ + 2 NADH + Olsalazine <=> 2 5-Aminosalicylic Acid (Mesalamine) + 2 NAD+  (cytosol)
   Genes: 699037.5.1599_3.peg

4. Sulfasalazine Microbiota azo-reduction (NAD)
   3 H+ + 2 NADH + Sulfasalazine <=> 5-Aminosalicylic Acid (Mesalamine) + 2 NAD+ + Sulfapyridine  (cytosol)
   Genes: 699037.5.1599_3.peg

5. Chloramphenicol Microbiota nitroreduction
   Chloramphenicol + H+ + NADPH <=> H2O + NADP+ + Nitrosochloramphenicol  (cytosol)
   Genes: 699037.5.3576.peg or 699037.5.874.peg

6. Clonazepam Microbiota nitroreduction
   Clonazepam + 3 H+ + 3 NADPH <=> 7-Aminoclonazepam + 2 H2O + 3 NADP+  (cytosol)
   Genes: 699037.5.3576.peg or 699037.5.874.peg

7. Cytidine Deaminase (Gemcitabine)
   Gemcitabine + H2O + H+ => 2,2-Difluorodeoxyuridine + Ammonium  (cytosol)
   Genes: 699037.5.2573.peg or 699037.5.895.peg

8. Neoprontosil Microbiota azo-reduction (NAD)
   5 H+ + 5 NADH + Neoprontosil + 2 Ammonium <=> 4 H2O + 5 NAD+ + 3 Sulfanilamide  (cytosol)
   Genes: 699037.5.1599_3.peg

9. Prontosil Microbiota azo-reduction (NAD)
   2 H+ + 2 NADH + Prontosil <=> 2 NAD+ + Sulfanilamide + 1,2,4-Triaminobenzene  (cytosol)
   Genes: 699037.5.1599_3.peg

10. Nitrazepam Microbiota nitroreduction
   3 H+ + 3 NADPH + Nitrazepam, Benzalin, Neozepam <=> 7-Amino Nitrozepam + 2 H2O + 3 NADP+  (cytosol)
   Genes: 699037.5.3576.peg or 699037.5.874.peg

Genes: 699037.5.3380.peg, 699037.5.1599_3.peg, 699037.5.3576.peg, 699037.5.874.peg, 699037.5.2573.peg, 699037.5.895.peg